Cardiolipin Biosynthesis CL(18:0/22:5(4Z,7Z,10Z,13Z,16Z)/20:4(5Z,8Z,11Z,14Z)/18:4(6Z,9Z,12Z,15Z)) (SMP0651308)

Organism: Rattus norvegicus
Category: Metabolite Pathway / Metabolic

Summary
Cardiolipin (CL) is an important component of the inner mitochondrial membrane where it constitutes about 20% of the total lipid composition. It is essential for the optimal function of numerous enzymes that are involved in mitochondrial energy metabolism (Wikipedia). Cardiolipin biosynthesis occurs mainly in the mitochondria, but there also exists an alternative synthesis route for CDP-diacylglycerol that takes place in the endoplasmic reticulum. This second route may supplement this pathway. All membrane-localized enzymes are coloured dark green in the image. First, dihydroxyacetone phosphate (or glycerone phosphate) from glycolysis is used by the cytosolic enzyme glycerol-3-phosphate dehydrogenase [NAD(+)] to synthesize sn-glycerol 3-phosphate. Second, the mitochondrial outer membrane enzyme glycerol-3-phosphate acyltransferase esterifies an acyl-group to the sn-1 position of sn-glycerol 3-phosphate to form 1-acyl-sn-glycerol 3-phosphate (lysophosphatidic acid or LPA). Third, the enzyme 1-acyl-sn-glycerol-3-phosphate acyltransferase converts LPA into phosphatidic acid (PA or 1,2-diacyl-sn-glycerol 3-phosphate) by esterifying an acyl-group to the sn-2 position of the glycerol backbone. PA is then transferred to the inner mitochondrial membrane to continue cardiolipin synthesis. Fourth, magnesium-dependent phosphatidate cytidylyltransferase catalyzes the conversion of PA into CDP-diacylglycerol. Fifth, CDP-diacylglycerol--glycerol-3-phosphate 3-phosphatidyltransferase synthesizes phosphatidylglycerophosphate (PGP). Sixth, phosphatidylglycerophosphatase and protein-tyrosine phosphatase dephosphorylates PGP to form phosphatidylglycerol (PG). Last, cardiolipin synthase catalyzes the synthesis of cardiolipin by transferring a phosphatidyl group from a second CDP-diacylglycerol to PG. It requires a divalent metal cation cofactor.

References
PMID 15057822, PMID 22673903, PMID 15489334, PMID 15632090